One subsystem of Chlamydomonas reinhardtii strain CC-503_GCF_000002595.2.seed (wupeng1998/PEAR), a genome-scale metabolic model of Chlamydomonas reinhardtii: 4 reactions and 10 genes.
The model file names no subsystems; reactions are grouped by the subsystem or pathway that their identifiers have in BiGG, VMH, KEGG or MetaCyc, so a group may be only a fragment of its pathway.

1. ATP:D-ribulose-5-phosphate 1-phosphotransferase, EC 2.7.1.19
   ATP + D-Ribulose5-phosphate → ADP + H+ + D-Ribulose 1,5-bisphosphate  (cytosol)
   Genes: XP_001694038.1

2. 3-phospho-D-glycerate carboxy-lyase (dimerizing; D-ribulose-1,5-bisphosphate-forming), EC 4.1.1.39
   H2O + CO2 + D-Ribulose 1,5-bisphosphate ⇌ 2 H+ + 2 3-Phosphoglycerate  (cytosol)
   Genes: XP_042927675.1 or XP_001702409.1

3. Sedoheptulose 1,7-bisphosphate D-glyceraldehyde-3-phosphate-lyase, EC 4.1.2.-, 4.1.2.13
   Sedoheptulose 1,7-bisphosphate ⇌ Glycerone-phosphate + D-Erythrose4-phosphate  (cytosol)
   Genes: XP_001699879.2 or XP_042924765.1 or XP_001701797.1 or XP_001700659.1 or XP_042928134.1 or XP_001700318.1

4. D-Fructose 6-phosphate:D-glyceraldehyde-3-phosphate glycolaldehyde transferase, EC 2.2.1.1
   D-fructose-6-phosphate + Glyceraldehyde3-phosphate ⇌ D-Xylulose5-phosphate + D-Erythrose4-phosphate  (cytosol)
   Genes: XP_001701881.1

Subsystem: Carbon fixation in photosynthetic organisms